lane121s003960_shovill (franciscozorrilla/soil_auxo): 4 hydroxyphenylacetate catabolism
Organism: an organism or community that the file does not name
6 reactions and 4 genes.
The model file names no subsystems; reactions are grouped by the subsystem or pathway that their identifiers have in BiGG, VMH, KEGG or MetaCyc, so a group may be only a fragment of its pathway.

reaction | equation | compartment | EC | gene rule | PMID
4HOXPACMOF: 4 hydroxyphenylacetate 3 monooxygenase FADH2 | 4-Hydroxyphenylacetate + FADH2 + O2 -> 3-4-Dihydroxyphenylacetate + FAD + H2O | cytosol | 1.14.14.9 | contig00002_178 | -
DHPDO: 3 4 dihydroxyphenylacetate 2 3 dioxygenase | 3-4-Dihydroxyphenylacetate + O2 -> 2-Hydroxy-5-carboxymethylmuconate-Semialdehyde + H+ | cytosol | 1.13.11.15 | - | -
CMCMSAD: 4 carboxy 2 hydroxymuconate 6 semialdehyde dehydrogenase | 2-Hydroxy-5-carboxymethylmuconate-Semialdehyde + H2O + NAD+ -> 5-Carboxymethyl-2-hydroxymuconate + 2 H+ + NADH | cytosol | 1.1.1.312, 1.2.1.60 | contig00043_26 | -
CMHMI: 5 carboxymethyl 2 hydroxymuconate delta isomerase | 5-Carboxymethyl-2-hydroxymuconate -> 5-Carboxy-2-oxohept-3-enedioate | cytosol | 5.3.3.10 | - | -
OPTCCL: 5 carboxy 2 oxohept 3 enedioate decarboxylation | 5-Carboxy-2-oxohept-3-enedioate + H+ -> 2-Hydroxyhepta-2-4-dienedioate + CO2 | cytosol | - | contig00013_56 | -
HPA3MO: 4 hydroxyphenylacetate 3 monooxygenase nadh | 4-Hydroxyphenylacetate + H+ + NADH + O2 -> 3-4-Dihydroxyphenylacetate + H2O + NAD+ | cytosol | 1.14.14.9 | contig00002_178 or (contig00002_178 and contig00020_10) | -